Polycyclic aromatic hydrocarbon degradation in Escherichia coli O157:H7 str. EC4024
Subsystem of Escherichia_8 (cgj-tang/MAMBO_MCMC_run), a genome-scale metabolic model of Escherichia coli O157:H7 str. EC4024. It holds 3 reactions and 2 genes.
The model file names no subsystems; reactions are grouped by the subsystem or pathway that their identifiers have in BiGG, VMH, KEGG or MetaCyc, so a group may be only a fragment of its pathway.

1. rxn03921, EC 1.2.1.-
   H2O + NAD + 1-Hydroxy-2-naphthaldehyde <-> NADH + 2 H+ + 1-Hydroxy-2-naphthoate  (cytosol_0)
   Genes: fig|444454.5.peg.3354

2. benzene 1 4 dicarboxylate NADH oxygen oxidoreductase 1 2 hydroxylating, EC 1.14.12.15
   NADH + O2 + H+ + Terephthalate <-> NAD + Terephthalate-1,2-cis-dihydrodiol  (cytosol_0)
   Genes: fig|444454.5.peg.2443

3. 2 formylbenzoate NAD oxidoreductase, EC 1.2.1.78
   H2O + NAD + o-Formylbenzoic acid <-> NADH + 2 H+ + Phthalate  (cytosol_0)
   Genes: fig|444454.5.peg.3354

Genes: fig|444454.5.peg.3354, fig|444454.5.peg.2443